Beta oxidation of poly-unsaturated fatty acids (mitochondrial) in Homo sapiens
Subsystem of ecModel_batch (SysBioChalmers/EnzymeConstrained_humanModels), a genome-scale metabolic model of Homo sapiens. It holds 47 reactions and 12 genes.

- 3-oxo-10(R)-hydroxy-octadeca-(6E,8E,12Z)-trienoate [mitochondria] + CoA [mitochondria] + 1.8769e-05 prot_P40939 [extracellular] + 1.8769e-05 prot_P42765 [extracellular] + 1.8769e-05 prot_P55084 [extracellular] → 8(R)-hydroxy-hexadeca-(4E,6E,10Z)-trienoate [mitochondria] + acetyl-CoA [mitochondria]. (No1), encoded by HADHA and HADHB and ACAA2.
- 8(R)-hydroxy-hexadeca-(4E,6E,10Z)-trienoate + O2 → pmet_HMR_1175 in the mitochondria. (arm), encoded by ACOX3 or ACOX1.
- 12.8601 prot_O15254 [extracellular] + pmet_HMR_1175 [mitochondria] → 8(R)-hydroxy-hexadeca-(2E,4E,6E,10Z)-tetraenoate [mitochondria] + H2O2 [mitochondria]. (No1), encoded by ACOX3.
- 8(R)-hydroxy-hexadeca-(2E,4E,6E,10Z)-tetraenoate + H+ + NADPH → pmet_HMR_1176 in the mitochondria. (arm), encoded by DECR1 or DECR2 or ENSG00000274296.
- 2.924e-05 prot_Q16698 [extracellular] + pmet_HMR_1176 [mitochondria] → 8(R)-hydroxy-hexadeca-(2E,6E,10Z)-trienoate [mitochondria] + NADP+ [mitochondria]. (No1), encoded by DECR1.
- 8(R)-hydroxy-hexadeca-(2E,6E,10Z)-trienoate [mitochondria] + H2O [mitochondria] + 4.9017e-08 prot_P30084 [extracellular] + 4.9017e-08 prot_P40939 [extracellular] + 4.9017e-08 prot_Q08426 [extracellular] → 3(S),8(R)-dihydroxy-(6E,10Z)-hexadecadienoate [mitochondria]. (No1), encoded by HADHA and EHHADH and ECHS1.
- 3(S),8(R)-dihydroxy-(6E,10Z)-hexadecadienoate [mitochondria] + NAD+ [mitochondria] + 1.5288e-07 prot_P40939 [extracellular] + 1.5288e-07 prot_Q16836 [extracellular] + 1.5288e-07 prot_Q99714 [extracellular] → 3-oxo-8(R)-hydroxy-hexadeca-(6E,10Z)-dienoate [mitochondria] + H+ [mitochondria] + NADH [mitochondria]. (No1), encoded by HSD17B10 and HADHA and HADH.
- 3-oxo-8(R)-hydroxy-hexadeca-(6E,10Z)-dienoate [mitochondria] + CoA [mitochondria] + 1.8769e-05 prot_P40939 [extracellular] + 1.8769e-05 prot_P42765 [extracellular] + 1.8769e-05 prot_P55084 [extracellular] → 6(R)-hydroxy-tetradeca-(4E,8Z)-dienoate [mitochondria] + acetyl-CoA [mitochondria]. (No1), encoded by HADHA and HADHB and ACAA2.
- 6(R)-hydroxy-tetradeca-(4E,8Z)-dienoate + O2 → pmet_HMR_1180 in the mitochondria. (arm), encoded by ACOX3 or ACOX1.
- 12.8601 prot_O15254 [extracellular] + pmet_HMR_1180 [mitochondria] → 6(R)-hydroxy-tetradeca-(2E,4E,8Z)-trienoate [mitochondria] + H2O2 [mitochondria]. (No1), encoded by ACOX3.
- 6(R)-hydroxy-tetradeca-(2E,4E,8Z)-trienoate + H+ + NADPH → pmet_HMR_1181 in the mitochondria. (arm), encoded by DECR1 or DECR2 or ENSG00000274296.
- 2.924e-05 prot_Q16698 [extracellular] + pmet_HMR_1181 [mitochondria] → 6(R)-hydroxy-tetradeca-(2E,8Z)-dienoate [mitochondria] + NADP+ [mitochondria]. (No1), encoded by DECR1.
- 6(R)-hydroxy-tetradeca-(2E,8Z)-dienoate [mitochondria] + H2O [mitochondria] + 4.9017e-08 prot_P30084 [extracellular] + 4.9017e-08 prot_P40939 [extracellular] + 4.9017e-08 prot_Q08426 [extracellular] → 3(S),6(R)-dihydroxy-tetradec-(8Z)-enoate [mitochondria]. (No1), encoded by HADHA and EHHADH and ECHS1.
- 3(S),6(R)-dihydroxy-tetradec-(8Z)-enoate [mitochondria] + NAD+ [mitochondria] + 1.5288e-07 prot_P40939 [extracellular] + 1.5288e-07 prot_Q16836 [extracellular] + 1.5288e-07 prot_Q99714 [extracellular] → 3-oxo-6(R)-hydroxy-tetradec-8-cis-enoate [mitochondria] + H+ [mitochondria] + NADH [mitochondria]. (No1), encoded by HSD17B10 and HADHA and HADH.
- 3-oxo-6(R)-hydroxy-tetradec-8-cis-enoate [mitochondria] + CoA [mitochondria] + 1.8769e-05 prot_P40939 [extracellular] + 1.8769e-05 prot_P42765 [extracellular] + 1.8769e-05 prot_P55084 [extracellular] → 4(R)-hydroxy-dodec-(6Z)-enoate [mitochondria] + acetyl-CoA [mitochondria]. (No1), encoded by HADHA and HADHB and ACAA2.
- 6(S)-hydroxy-tetradeca-(4E,8Z)-dienoate [mitochondria] + acetyl-CoA [mitochondria] + 0.00019841 prot_P40939 [extracellular] + 0.00019841 prot_P42765 [extracellular] + 0.00019841 prot_P55084 [extracellular] → 3-oxo-8(S)-hydroxy-hexadeca-(6E,10Z)-dienoate [mitochondria] + CoA [mitochondria]. (reversible) (No1), encoded by HADHA and HADHB and ACAA2.
- 3-oxo-8(S)-hydroxy-hexadeca-(6E,10Z)-dienoate [mitochondria] + CoA [mitochondria] + 1.8769e-05 prot_P40939 [extracellular] + 1.8769e-05 prot_P42765 [extracellular] + 1.8769e-05 prot_P55084 [extracellular] → 6(S)-hydroxy-tetradeca-(4E,8Z)-dienoate [mitochondria] + acetyl-CoA [mitochondria]. (No1), encoded by HADHA and HADHB and ACAA2.
- 6(S)-hydroxy-tetradeca-(4E,8Z)-dienoate + O2 → pmet_HMR_1223 in the mitochondria. (arm), encoded by ACOX3 or ACOX1.
- 12.8601 prot_O15254 [extracellular] + pmet_HMR_1223 [mitochondria] → 6(S)-hydroxy-tetradeca-(2E,4E,8Z)-trienoate [mitochondria] + H2O2 [mitochondria]. (No1), encoded by ACOX3.
- 6(S)-hydroxy-tetradeca-(2E,4E,8Z)-trienoate + H+ + NADPH → pmet_HMR_1222 in the mitochondria. (arm), encoded by DECR1 or DECR2 or ENSG00000274296.
- 2.924e-05 prot_Q16698 [extracellular] + pmet_HMR_1222 [mitochondria] → 6(S)-hydroxy-tetradeca-(2E,8Z)-dienoate [mitochondria] + NADP+ [mitochondria]. (No1), encoded by DECR1.
- 6(S)-hydroxy-tetradeca-(2E,8Z)-dienoate [mitochondria] + H2O [mitochondria] + 4.9017e-08 prot_P30084 [extracellular] + 4.9017e-08 prot_P40939 [extracellular] + 4.9017e-08 prot_Q08426 [extracellular] → 3(S),6(S)-dihydroxy-tetradec-(8Z)-enoate [mitochondria]. (No1), encoded by HADHA and EHHADH and ECHS1.
- 3(S),6(S)-dihydroxy-tetradec-(8Z)-enoate [mitochondria] + NAD+ [mitochondria] + 1.5288e-07 prot_P40939 [extracellular] + 1.5288e-07 prot_Q16836 [extracellular] + 1.5288e-07 prot_Q99714 [extracellular] → 3-oxo-6(S)-hydroxy-tetradec-(8Z)-enoate [mitochondria] + H+ [mitochondria] + NADH [mitochondria]. (No1), encoded by HSD17B10 and HADHA and HADH.
- 3-oxo-6(S)-hydroxy-tetradec-(8Z)-enoate [mitochondria] + CoA [mitochondria] + 1.8769e-05 prot_P40939 [extracellular] + 1.8769e-05 prot_P42765 [extracellular] + 1.8769e-05 prot_P55084 [extracellular] → 4(S)-hydroxy-dodec-(6Z)-enoate [mitochondria] + acetyl-CoA [mitochondria]. (No1), encoded by HADHA and HADHB and ACAA2.
- 6(S)-hydroxy-tetradeca-(2E,8Z)-dienoate + NADP+ → pmet_HMR_1222_REV in the mitochondria. (reversible) (arm), encoded by DECR1 or DECR2 or ENSG00000274296.
- 6.4094e-05 prot_Q16698 [extracellular] + pmet_HMR_1222_REV [mitochondria] → 6(S)-hydroxy-tetradeca-(2E,4E,8Z)-trienoate [mitochondria] + H+ [mitochondria] + NADPH [mitochondria]. (reversible) (No1), encoded by DECR1.
- 6.4094e-05 prot_Q9NUI1 [extracellular] + pmet_HMR_1222_REV [mitochondria] → 6(S)-hydroxy-tetradeca-(2E,4E,8Z)-trienoate [mitochondria] + H+ [mitochondria] + NADPH [mitochondria]. (reversible) (No2), encoded by DECR2.
- 2.924e-05 prot_Q9NUI1 [extracellular] + pmet_HMR_1222 [mitochondria] → 6(S)-hydroxy-tetradeca-(2E,8Z)-dienoate [mitochondria] + NADP+ [mitochondria]. (No2), encoded by DECR2.
- 12.8601 prot_Q15067 [extracellular] + pmet_HMR_1223 [mitochondria] → 6(S)-hydroxy-tetradeca-(2E,4E,8Z)-trienoate [mitochondria] + H2O2 [mitochondria]. (No2), encoded by ACOX1.
- 3-oxo-8(S)-hydroxy-hexadeca-(6E,10Z)-dienoate [mitochondria] + H+ [mitochondria] + NADH [mitochondria] + 5.4466e-07 prot_P40939 [extracellular] + 5.4466e-07 prot_Q16836 [extracellular] + 5.4466e-07 prot_Q99714 [extracellular] → 3(S),8(S)-dihydroxy-(6E,10Z)-hexadecadienoate [mitochondria] + NAD+ [mitochondria]. (reversible) (No1), encoded by HSD17B10 and HADHA and HADH.
- 3(S),8(S)-dihydroxy-(6E,10Z)-hexadecadienoate [mitochondria] + 4.9017e-08 prot_P30084 [extracellular] + 4.9017e-08 prot_P40939 [extracellular] + 4.9017e-08 prot_Q08426 [extracellular] → 8(S)-hydroxy-hexadeca-(2E,6E,10Z)-trienoate [mitochondria] + H2O [mitochondria]. (No1), encoded by HADHA and EHHADH and ECHS1.
- 8(S)-hydroxy-hexadeca-(2E,6E,10Z)-trienoate [mitochondria] + H2O [mitochondria] + 4.9017e-08 prot_P30084 [extracellular] + 4.9017e-08 prot_P40939 [extracellular] + 4.9017e-08 prot_Q08426 [extracellular] → 3(S),8(S)-dihydroxy-(6E,10Z)-hexadecadienoate [mitochondria]. (reversible) (No1), encoded by HADHA and EHHADH and ECHS1.
- 3(S),8(S)-dihydroxy-(6E,10Z)-hexadecadienoate [mitochondria] + NAD+ [mitochondria] + 1.5288e-07 prot_P40939 [extracellular] + 1.5288e-07 prot_Q16836 [extracellular] + 1.5288e-07 prot_Q99714 [extracellular] → 3-oxo-8(S)-hydroxy-hexadeca-(6E,10Z)-dienoate [mitochondria] + H+ [mitochondria] + NADH [mitochondria]. (No1), encoded by HSD17B10 and HADHA and HADH.
- 6(R)-hydroxy-tetradeca-(2E,8Z)-dienoate + NADP+ → pmet_HMR_1181_REV in the mitochondria. (reversible) (arm), encoded by DECR1 or DECR2 or ENSG00000274296.
- 6.4094e-05 prot_Q16698 [extracellular] + pmet_HMR_1181_REV [mitochondria] → 6(R)-hydroxy-tetradeca-(2E,4E,8Z)-trienoate [mitochondria] + H+ [mitochondria] + NADPH [mitochondria]. (reversible) (No1), encoded by DECR1.
- 6.4094e-05 prot_Q9NUI1 [extracellular] + pmet_HMR_1181_REV [mitochondria] → 6(R)-hydroxy-tetradeca-(2E,4E,8Z)-trienoate [mitochondria] + H+ [mitochondria] + NADPH [mitochondria]. (reversible) (No2), encoded by DECR2.
- 2.924e-05 prot_Q9NUI1 [extracellular] + pmet_HMR_1181 [mitochondria] → 6(R)-hydroxy-tetradeca-(2E,8Z)-dienoate [mitochondria] + NADP+ [mitochondria]. (No2), encoded by DECR2.
- 12.8601 prot_Q15067 [extracellular] + pmet_HMR_1180 [mitochondria] → 6(R)-hydroxy-tetradeca-(2E,4E,8Z)-trienoate [mitochondria] + H2O2 [mitochondria]. (No2), encoded by ACOX1.
- 2.924e-05 prot_Q9NUI1 [extracellular] + pmet_HMR_1176 [mitochondria] → 8(R)-hydroxy-hexadeca-(2E,6E,10Z)-trienoate [mitochondria] + NADP+ [mitochondria]. (No2), encoded by DECR2.
- 12.8601 prot_Q15067 [extracellular] + pmet_HMR_1175 [mitochondria] → 8(R)-hydroxy-hexadeca-(2E,4E,6E,10Z)-tetraenoate [mitochondria] + H2O2 [mitochondria]. (No2), encoded by ACOX1.
- 3-oxo-10(S)-hydroxy-octadeca-(6E,8E,12Z)-trienoate [mitochondria] + CoA [mitochondria] + 1.8769e-05 prot_P40939 [extracellular] + 1.8769e-05 prot_P42765 [extracellular] + 1.8769e-05 prot_P55084 [extracellular] → 8(S)-hydroxy-hexadeca-(4E,6E,10Z)-trienoate [mitochondria] + acetyl-CoA [mitochondria]. (No1), encoded by HADHA and HADHB and ACAA2.
- 8(S)-hydroxy-hexadeca-(4E,6E,10Z)-trienoate + O2 → pmet_HMR_1217 in the mitochondria. (arm), encoded by ACOX3 or ACOX1.
- 12.8601 prot_O15254 [extracellular] + pmet_HMR_1217 [mitochondria] → 8(S)-hydroxy-hexadeca-(2E,4E,6E,10Z)-tetraenoate [mitochondria] + H2O2 [mitochondria]. (No1), encoded by ACOX3.
- 8(S)-hydroxy-hexadeca-(2E,4E,6E,10Z)-tetraenoate + H+ + NADPH → pmet_HMR_1218 in the mitochondria. (arm), encoded by DECR1 or DECR2 or ENSG00000274296.
- 2.924e-05 prot_Q16698 [extracellular] + pmet_HMR_1218 [mitochondria] → 8(S)-hydroxy-hexadeca-(2E,6E,10Z)-trienoate [mitochondria] + NADP+ [mitochondria]. (No1), encoded by DECR1.
- 2.924e-05 prot_Q9NUI1 [extracellular] + pmet_HMR_1218 [mitochondria] → 8(S)-hydroxy-hexadeca-(2E,6E,10Z)-trienoate [mitochondria] + NADP+ [mitochondria]. (No2), encoded by DECR2.
- 12.8601 prot_Q15067 [extracellular] + pmet_HMR_1217 [mitochondria] → 8(S)-hydroxy-hexadeca-(2E,4E,6E,10Z)-tetraenoate [mitochondria] + H2O2 [mitochondria]. (No2), encoded by ACOX1.